One subsystem of Rectum.out.p_ctg.gfa.seq.fa.len.circular.fa.058 (ParkinsonLab/ChickenGIT_modeling), a genome-scale metabolic model of an organism or community that the file does not name: 5 reactions and 3 genes.

1. ATP phosphohydrolase (protein-secreting), EC 7.6.2.2, 3.6.3.44
   H2O + ATP -> Phosphate + H+ + ADP  (cytosol)
   Genes: Rectum_out_p_ctg_gfa_seq_fa_len_circular_609114_610868

2. dCMP aminohydrolase, EC 3.5.4.12
   H2O + H+ + dCMP -> NH3 + dUMP  (cytosol)
   Genes: Rectum_out_p_ctg_gfa_seq_fa_len_circular_400194_400679

3. 5,10-Methylenetetrahydrofolate:dUMP C-methyltransferase, EC 2.1.1.45
   5-10-Methylenetetrahydrofolate + dUMP -> dTMP + Dihydrofolate  (cytosol)
   Genes: Rectum_out_p_ctg_gfa_seq_fa_len_circular_1069514_1068681

4. TMDSf, EC 2.1.1.45
   5-10-Methylenetetrahydrofolate + dUMP + FMNH2 <-> H+ + Tetrahydrofolate + dTMP + FMN  (cytosol)
   Genes: Rectum_out_p_ctg_gfa_seq_fa_len_circular_1069514_1068681

5. dCMP deaminase (CMP), EC 3.5.4.12
   H2O + H+ + CMP -> UMP + NH3  (cytosol)
   Genes: Rectum_out_p_ctg_gfa_seq_fa_len_circular_400194_400679

Subsystem: pyrimidine deoxyribonucleotides biosynthesis from CTP